Selenocompound metabolism - Pediococcus pentosaceus SL4
KEGG pathway ppen00450
Organism: Pediococcus pentosaceus SL4 (Prokaryotes > Bacteria > Bacilli > Pediococcus)
Derived from the reference map by orthology, which does not show that the pathway is active here.
Class: Metabolism > Metabolism of other amino acids

[Reactions]
* L-Selenocysteine => L-Alanine + Hydrogen selenide. L-Selenocysteine + Reduced acceptor <=> Hydrogen selenide + L-Alanine + Acceptor (R03599, EC 4.4.1.16). Catalysed by cysteine desulfurase / selenocysteine lyase: T256_02865.
* L-Selenomethionine => Selenomethionyl-tRNA(Met). ATP + L-Selenomethionine + tRNA(Met) <=> AMP + Diphosphate + Selenomethionyl-tRNA(Met) (R04773, EC 6.1.1.10). Catalysed by methionyl-tRNA synthetase: T256_01420.
* Selenite => Hydrogen selenide. Hydrogen selenide + 3 NADP+ + 3 H2O <=> Selenite + 3 NADPH + 5 H+ (R03596, EC 1.8.1.9). Catalysed by thioredoxin reductase (NADPH): T256_02335.
* Methylselenic acid => Methaneselenol. 2 NADPH + 2 H+ + Methylselenic acid <=> 2 NADP+ + 2 H2O + Methaneselenol (R09372, EC 1.8.1.9). Catalysed by thioredoxin reductase (NADPH): T256_02335.
